Pathway: Protein export - Candidatus Moranella endobia PCVAL
KEGG pathway meo03060
Organism: Candidatus Moranella endobia PCVAL (Prokaryotes > Bacteria > Enterobacteria > Moranella)
Genes are placed on KEGG's reference pathway by orthology. The organism may not use every step.
Only part of this genome's gene assignments is listed here.
Class: Genetic Information Processing > Folding, sorting and degradation

The protein export is the active transport of proteins from the cytoplasm to the exterior of the cell, or to the periplasmic compartment in Gram-negative bacteria. The sec dependent pathway is the general protein export system that transports newly synthesized proteins into or across the cell membrane. The translocation channel is formed from a conserved trimeric membrane protein complex, called the Sec61/SecY complex. The twin-arginine translocation (Tat) pathway is another protein transport system that transports folded proteins in bacteria, archaea, and chloroplasts. Many Tat systems comprise three functionally different membrane proteins, TatA, TatB, and TatC, but TatA and TatE seem to have overlapping functions, with TatA having by far the more important role.

Genes
* secA (MPC_055): preprotein translocase subunit SecA [K03070; EC 7.4.2.8]
* secE (MPC_278): preprotein translocase subunit SecE [K03073]
* secG (MPC_137): preprotein translocase subunit SecG [K03075]
* secY (MPC_247): preprotein translocase subunit SecY [K03076]
* lepB (MPC_308): signal peptidase I [K03100; EC 3.4.21.89]
* lspA (MPC_391): signal peptidase II [K03101; EC 3.4.23.36]
* ffh (MPC_157): signal recognition particle subunit SRP54 [K03106; EC 3.6.5.4]
* ftsY (MPC_081): fused signal recognition particle receptor [K03110]
* oxaA (MPC_320): YidC/Oxa1 family membrane protein insertase [K03217]
